778_or_mb1_mdr_rdr_dp_mb2_lib_bz_fix (JorgeAEP/JorgeEspejel_MasterThesis): Lipids
Organism: an organism or community that the file does not name
7 reactions and 7 genes.
The model file names no subsystems; reactions are grouped by the subsystem or pathway that their identifiers have in BiGG, VMH, KEGG or MetaCyc, so a group may be only a fragment of its pathway.

1. Acyl CoA dehydrogenase  2 methylbutnoyl CoA (ACOAD20), EC 1.3.99.2
   2 2-Methylbutanoyl-CoA + O2 => 2 Trans-2-Methylbut-2-enoyl-CoA + 2 H2O  (cytosol)
   Genes: CMBLPF_02733 or CMBLPF_03830

2. Acyl CoA dehydrogenase  decanoyl CoA (ACOAD4_1), EC 1.3.99.3
   Decanoyl CoA + Nicotinamide adenine dinucleotide <=> Trans-Dec-2-enoyl-CoA + H+ + Nicotinamide adenine dinucleotide - reduced  (cytosol)
   Genes: CMBLPF_02733

3. Acyl CoA dehydrogenase  dodecanoyl CoA (ACOAD5_1)
   Dodecanoyl CoA n C120CoA + Nicotinamide adenine dinucleotide <=> H+ + Nicotinamide adenine dinucleotide - reduced + Trans Dodec 2 enoyl CoA  (cytosol)
   Genes: CMBLPF_02733

4. Acyl-CoA dehydrogenase (hexadecanoyl-CoA) (ACOAD7)
   Nicotinamide adenine dinucleotide + Palmitoyl-CoA (n-C16:0CoA) <=> H+ + Trans-Hexadec-2-enoyl-CoA + Nicotinamide adenine dinucleotide - reduced  (cytosol)
   Genes: CMBLPF_02733

5. 3 hydroxyacyl CoA dehydrogenase  acetoacetyl CoA (HACD1_1), EC 1.1.1.35
   Acetoacetyl-CoA + H+ + Nicotinamide adenine dinucleotide - reduced <=> S 3 Hydroxybutyryl CoA + Nicotinamide adenine dinucleotide  (cytosol)
   Genes: CMBLPF_03373

6. 3 hydroxyacyl CoA dehydrogenase (HACOADr)
   3-Hydroxy-2-methylpropanoate + Nicotinamide adenine dinucleotide => H+ + S Methylmalonate semialdehyde + Nicotinamide adenine dinucleotide - reduced  (cytosol)

7. B-ketoacyl synthetase (n-C14:0) (KAS2), EC 2.3.1.41
   Acetyl-CoA + 17 H+ + 6 Malonyl CoA + 12 Nicotinamide adenine dinucleotide phosphate - reduced => 6 CO2 + 7 Coenzyme A + 5 H2O + 12 Nicotinamide adenine dinucleotide phosphate + Tetradecanoate (n-C14:0)  (cytosol)
   Genes: (CMBLPF_01035 and CMBLPF_01401 and CMBLPF_01404) or (CMBLPF_01035 and CMBLPF_01053 and CMBLPF_01401 and CMBLPF_01404)

Genes: CMBLPF_02733, CMBLPF_03830, CMBLPF_03373, CMBLPF_01035, CMBLPF_01401, CMBLPF_01404, CMBLPF_01053